Sesquiterpenoid and triterpenoid biosynthesis - Burkholderia thailandensis H0587
KEGG pathway btz00909
Organism: Burkholderia thailandensis H0587 (Prokaryotes > Bacteria > Betaproteobacteria > Burkholderia)
Projected from a reference pathway through KEGG orthologs, so not all of it need apply to this organism.
Class: Metabolism > Metabolism of terpenoids and polyketides

Reactions:
- trans,trans-Farnesyl diphosphate => Presqualene diphosphate. 2 trans,trans-Farnesyl diphosphate <=> Diphosphate + Presqualene diphosphate (R00702, EC 2.5.1.21). Catalysed by farnesyl-diphosphate farnesyltransferase: BTL_4908.
- Presqualene diphosphate => Squalene. Presqualene diphosphate + NADPH + H+ <=> Diphosphate + Squalene + NADP+ (R02872, EC 2.5.1.21). Catalysed by farnesyl-diphosphate farnesyltransferase: BTL_4908.
- Squalene <=> Diploptene (R07322, EC 5.4.99.17). Catalysed by squalene-hopene/tetraprenyl-beta-curcumene cyclase: shc (BTL_5108).
- Squalene => Diplopterol. Squalene + H2O <=> Diplopterol (R07323, EC 4.2.1.129). Catalysed by squalene-hopene/tetraprenyl-beta-curcumene cyclase: shc.
